AGORA2 Escherichia coli 1357: Transport, periplasmatic (part 5 of 6)
Organism: Escherichia coli 1357
1146 reactions.

reaction | equation | compartment | EC | gene rule | PMID
Mn2+ diffusion extracellular to periplasm | Mn2+ [extracellular space] <=> Mn2+ [periplasm] | several | - | - | -
manganese transport in via proton symport, periplasmatic | proton [periplasm] + Mn2+ [periplasm] => proton [cytosol] + Mn2+ [cytosol] | several | - | - | -
D-Mannitol diffusion extracellular to periplasm | D-Mannitol [extracellular space] <=> D-Mannitol [periplasm] | several | - | - | -
mannitol transport via PEP:Pyr PTS, periplasmatic | D-Mannitol [periplasm] + Phosphoenolpyruvate [cytosol] => D-Mannitol 1-phosphate [cytosol] + Pyruvate [cytosol] | several | - | - | -
3-(n-Morpholino)Propanesulfonic Acid diffusion extracellular to periplasm | 3-(n-Morpholino)Propanesulfonic Acid [extracellular space] <=> 3-(n-Morpholino)Propanesulfonic Acid [periplasm] | several | - | - | -
MOPS transport via ABC system, periplasmatic | ATP [cytosol] + Water [cytosol] + 3-(n-Morpholino)Propanesulfonic Acid [periplasm] => ADP [cytosol] + proton [cytosol] + 3-(n-Morpholino)Propanesulfonic Acid [cytosol] + hydrogenphosphate [cytosol] | several | - | - | -
Menaquinone 7 secretion, periplasmatic | Menaquinone 7 [cytosol] => Menaquinone 7 [periplasm] | several | - | - | -
Menaquinone 7 diffusion extracellular to periplasm | Menaquinone 7 [extracellular space] <=> Menaquinone 7 [periplasm] | several | - | - | -
Morphine 3-Glucuronide diffusion extracellular to periplasm | Morphine 3-Glucuronide [extracellular space] <=> Morphine 3-Glucuronide [periplasm] | several | - | - | -
Glucuronate transport in via proton symport Morphine 3-Glucuronide, periplasmatic | proton [periplasm] + Morphine 3-Glucuronide [periplasm] => proton [cytosol] + Morphine 3-Glucuronide [cytosol] | several | - | - | -
Morphine 6-Glucuronide diffusion extracellular to periplasm | Morphine 6-Glucuronide [extracellular space] <=> Morphine 6-Glucuronide [periplasm] | several | - | - | -
Glucuronate transport in via proton symport Morphine 6-Glucuronide, periplasmatic | proton [periplasm] + Morphine 6-Glucuronide [periplasm] => proton [cytosol] + Morphine 6-Glucuronide [cytosol] | several | - | - | -
beta-glucuronidase reaction product export Morphine, periplasmatic | Morphine [cytosol] => Morphine [periplasm] | several | - | - | -
Morphine diffusion extracellular to periplasm | Morphine [extracellular space] <=> Morphine [periplasm] | several | - | - | -
methanesulfonate diffusion extracellular to periplasm | methanesulfonate [extracellular space] <=> methanesulfonate [periplasm] | several | - | - | -
methanesulfonate transport via ABC system (periplasm), periplasmatic | ATP [cytosol] + Water [cytosol] + methanesulfonate [periplasm] => ADP [cytosol] + proton [cytosol] + methanesulfonate [cytosol] + hydrogenphosphate [cytosol] | several | - | - | -
Transport of Thf, Extracellular , periplasmatic | 5-Methyltetrahydrofolate [cytosol] => 5-Methyltetrahydrofolate [periplasm] | several | - | - | -
Metronidazole Beta-D-Glucuronide diffusion extracellular to periplasm | Metronidazole Beta-D-Glucuronide [extracellular space] <=> Metronidazole Beta-D-Glucuronide [periplasm] | several | - | - | -
Glucuronate transport in via proton symport Metronidazole Beta-D-Glucuronide, periplasmatic | proton [periplasm] + Metronidazole Beta-D-Glucuronide [periplasm] => proton [cytosol] + Metronidazole Beta-D-Glucuronide [cytosol] | several | - | - | -
beta-glucuronidase reaction product export Metronidazole, periplasmatic | Metronidazole [cytosol] => Metronidazole [periplasm] | several | - | - | -
Metronidazole diffusion extracellular to periplasm | Metronidazole [extracellular space] <=> Metronidazole [periplasm] | several | - | - | -
Sodium diffusion extracellular to periplasm | Sodium [extracellular space] <=> Sodium [periplasm] | several | - | - | -
Nicotinic acid transport by proton symport reversible, periplasmatic | proton [cytosol] + Nicotinate [cytosol] <=> proton [periplasm] + Nicotinate [periplasm] | several | - | - | -
Nicotinate diffusion extracellular to periplasm | Nicotinate [extracellular space] <=> Nicotinate [periplasm] | several | - | - | -
Sodium Proton Antiporter (H:Na Is 1:1), periplasmatic | proton [periplasm] + Sodium [cytosol] <=> proton [cytosol] + Sodium [periplasm] | several | - | - | -
Nicotinamide transport by proton symport reversible, periplasmatic | proton [cytosol] + Nicotinamide [cytosol] <=> proton [periplasm] + Nicotinamide [periplasm] | several | - | - | -
Nicotinamide diffusion extracellular to periplasm | Nicotinamide [extracellular space] <=> Nicotinamide [periplasm] | several | - | - | -
Nitrosochloramphenicol diffusion extracellular to periplasm | Nitrosochloramphenicol [extracellular space] <=> Nitrosochloramphenicol [periplasm] | several | - | - | -
Transport of Ammonium ion, periplasmatic | Ammonium [periplasm] <=> Ammonium [cytosol] | several | - | - | -
Ammonium diffusion extracellular to periplasm | Ammonium [extracellular space] <=> Ammonium [periplasm] | several | - | - | -
NMN diffusion extracellular to periplasm | NMN [extracellular space] <=> NMN [periplasm] | several | - | - | -
NMN permease, periplasmatic | NMN [periplasm] => NMN [cytosol] | several | - | - | -
Nitrite diffusion extracellular to periplasm | Nitrite [extracellular space] <=> Nitrite [periplasm] | several | - | - | -
nitrite transport in via proton symport, irreversible, periplasmatic | proton [periplasm] + Nitrite [periplasm] => proton [cytosol] + Nitrite [cytosol] | several | - | - | -
nitrate transport in via nitrite antiport, periplasmatic | Nitrite [cytosol] + Nitrate [periplasm] => Nitrite [periplasm] + Nitrate [cytosol] | several | - | - | -
Nitrate diffusion extracellular to periplasm | Nitrate [extracellular space] <=> Nitrate [periplasm] | several | - | - | -
nitrate transport via ABC system, periplasmatic | ATP [cytosol] + Water [cytosol] + Nitrate [periplasm] => ADP [cytosol] + proton [cytosol] + Nitrate [cytosol] + hydrogenphosphate [cytosol] | several | 3.6.3.26 | - | -
Nisoldipine (M5) Glucuronide diffusion extracellular to periplasm | Nisoldipine (M5) Glucuronide [extracellular space] <=> Nisoldipine (M5) Glucuronide [periplasm] | several | - | - | -
Glucuronate transport in via proton symport Nisoldipine (M5) Glucuronide, periplasmatic | proton [periplasm] + Nisoldipine (M5) Glucuronide [periplasm] => proton [cytosol] + Nisoldipine (M5) Glucuronide [cytosol] | several | - | - | -
beta-glucuronidase reaction product export Nisoldipine (M5), periplasmatic | Nisoldipine (M5) [cytosol] => Nisoldipine (M5) [periplasm] | several | - | - | -
Nisoldipine (M5) diffusion extracellular to periplasm | Nisoldipine (M5) [extracellular space] <=> Nisoldipine (M5) [periplasm] | several | - | - | -
Norverapamil Glucuronide diffusion extracellular to periplasm | Norverapamil Glucuronide [extracellular space] <=> Norverapamil Glucuronide [periplasm] | several | - | - | -
Glucuronate transport in via proton symport Norverapamil Glucuronide, periplasmatic | proton [periplasm] + Norverapamil Glucuronide [periplasm] => proton [cytosol] + Norverapamil Glucuronide [cytosol] | several | - | - | -
Norverapamil diffusion extracellular to periplasm | Norverapamil [extracellular space] <=> Norverapamil [periplasm] | several | - | - | -
Nitrazepam, Benzalin, Neozepam diffusion extracellular to periplasm | Nitrazepam, Benzalin, Neozepam [extracellular space] <=> Nitrazepam, Benzalin, Neozepam [periplasm] | several | - | - | -
N-Hydroxylated Phenacetin Glucuronide diffusion extracellular to periplasm | N-Hydroxylated Phenacetin Glucuronide [extracellular space] <=> N-Hydroxylated Phenacetin Glucuronide [periplasm] | several | - | - | -
Glucuronate transport in via proton symport N-Hydroxylated Phenacetin Glucuronide, periplasmatic | N-Hydroxylated Phenacetin Glucuronide [periplasm] + proton [periplasm] => N-Hydroxylated Phenacetin Glucuronide [cytosol] + proton [cytosol] | several | - | - | -
beta-glucuronidase reaction product export N-Hydroxylated Phenacetin, periplasmatic | N-Hydroxylated Phenacetin [cytosol] => N-Hydroxylated Phenacetin [periplasm] | several | - | - | -
N-Hydroxylated Phenacetin diffusion extracellular to periplasm | N-Hydroxylated Phenacetin [extracellular space] <=> N-Hydroxylated Phenacetin [periplasm] | several | - | - | -
O2 transport in via diffusion, periplasmatic | O2 [periplasm] => O2 [cytosol] | several | - | - | -
O2 diffusion extracellular to periplasm | O2 [extracellular space] <=> O2 [periplasm] | several | - | - | -
octadecanoate (n-C18:0) diffusion extracellular to periplasm | octadecanoate (n-C18:0) [extracellular space] <=> octadecanoate (n-C18:0) [periplasm] | several | - | - | -
Octadecanoate transport via proton symport, periplasmatic | proton [periplasm] + octadecanoate (n-C18:0) [periplasm] => proton [cytosol] + octadecanoate (n-C18:0) [cytosol] | several | - | - | -
O-Desmethylepigalantamine Glucuronide diffusion extracellular to periplasm | O-Desmethylepigalantamine Glucuronide [extracellular space] <=> O-Desmethylepigalantamine Glucuronide [periplasm] | several | - | - | -
Glucuronate transport in via proton symport O-Desmethylepigalantamine Glucuronide, periplasmatic | proton [periplasm] + O-Desmethylepigalantamine Glucuronide [periplasm] => proton [cytosol] + O-Desmethylepigalantamine Glucuronide [cytosol] | several | - | - | -
beta-glucuronidase reaction product export O-Desmethylepigalantamine, periplasmatic | O-Desmethylepigalantamine [cytosol] => O-Desmethylepigalantamine [periplasm] | several | - | - | -
O-Desmethylepigalantamine diffusion extracellular to periplasm | O-Desmethylepigalantamine [extracellular space] <=> O-Desmethylepigalantamine [periplasm] | several | - | - | -
O-Desmethylgalantamine Glucuronide diffusion extracellular to periplasm | O-Desmethylgalantamine Glucuronide [extracellular space] <=> O-Desmethylgalantamine Glucuronide [periplasm] | several | - | - | -
Glucuronate transport in via proton symport O-Desmethylgalantamine Glucuronide, periplasmatic | proton [periplasm] + O-Desmethylgalantamine Glucuronide [periplasm] => proton [cytosol] + O-Desmethylgalantamine Glucuronide [cytosol] | several | - | - | -
beta-glucuronidase reaction product export O-Desmethylgalantamine, periplasmatic | O-Desmethylgalantamine [cytosol] => O-Desmethylgalantamine [periplasm] | several | - | - | -
O-Desmethylgalantamine diffusion extracellular to periplasm | O-Desmethylgalantamine [extracellular space] <=> O-Desmethylgalantamine [periplasm] | several | - | - | -
Etravarine Monohydroxylated Glucuronide (M7) diffusion extracellular to periplasm | Etravarine Monohydroxylated Glucuronide (M7) [extracellular space] <=> Etravarine Monohydroxylated Glucuronide (M7) [periplasm] | several | - | - | -
Glucuronate transport in via proton symport Etravarine Monohydroxylated Glucuronide (M7), periplasmatic | proton [periplasm] + Etravarine Monohydroxylated Glucuronide (M7) [periplasm] => proton [cytosol] + Etravarine Monohydroxylated Glucuronide (M7) [cytosol] | several | - | - | -
beta-glucuronidase reaction product export Etravarine Monohydroxylated (M1  M2  M3), periplasmatic | Etravarine Monohydroxylated (M1, M2, M3) [cytosol] => Etravarine Monohydroxylated (M1, M2, M3) [periplasm] | several | - | - | -
Etravarine Monohydroxylated (M1, M2, M3) diffusion extracellular to periplasm | Etravarine Monohydroxylated (M1, M2, M3) [extracellular space] <=> Etravarine Monohydroxylated (M1, M2, M3) [periplasm] | several | - | - | -
Phenobarbital O-Glucuronide diffusion extracellular to periplasm | Phenobarbital O-Glucuronide [extracellular space] <=> Phenobarbital O-Glucuronide [periplasm] | several | - | - | -
Glucuronate transport in via proton symport Phenobarbital O-Glucuronide, periplasmatic | proton [periplasm] + Phenobarbital O-Glucuronide [periplasm] => proton [cytosol] + Phenobarbital O-Glucuronide [cytosol] | several | - | - | -
beta-glucuronidase reaction product export P-Hydroxyphenobarbital, periplasmatic | P-Hydroxyphenobarbital [cytosol] => P-Hydroxyphenobarbital [periplasm] | several | - | - | -
P-Hydroxyphenobarbital diffusion extracellular to periplasm | P-Hydroxyphenobarbital [extracellular space] <=> P-Hydroxyphenobarbital [periplasm] | several | - | - | -
phenylacetate diffusion extracellular to periplasm | phenylacetate [extracellular space] <=> phenylacetate [periplasm] | several | - | - | -
phenylacetate transport in via proton symporter, periplasmatic | proton [periplasm] + phenylacetate [periplasm] <=> proton [cytosol] + phenylacetate [cytosol] | several | - | - | -
Lead diffusion extracellular to periplasm | Lead [extracellular space] <=> Lead [periplasm] | several | - | - | -
Lead (Pb+2) ABC transporter, periplasmatic | ATP [cytosol] + Water [cytosol] + Lead [cytosol] => ADP [cytosol] + proton [cytosol] + Lead [periplasm] + hydrogenphosphate [cytosol] | several | - | - | -
p-Cresol diffusion extracellular to periplasm | p-Cresol [extracellular space] <=> p-Cresol [periplasm] | several | - | - | -
p-cresol transport via proton symport, periplasmatic | proton [periplasm] + p-Cresol [periplasm] <=> proton [cytosol] + p-Cresol [cytosol] | several | - | - | -
Protoheme diffusion extracellular to periplasm | Protoheme [extracellular space] <=> Protoheme [periplasm] | several | - | - | -
Heme transport via ABC system, periplasmatic | ATP [cytosol] + Water [cytosol] + Protoheme [periplasm] => ADP [cytosol] + proton [cytosol] + Protoheme [cytosol] + hydrogenphosphate [cytosol] | several | - | - | -
L-phenylalanine diffusion extracellular to periplasm | L-phenylalanine [extracellular space] <=> L-phenylalanine [periplasm] | several | - | - | -
L-phenylalanine transport via proton symport, periplasmatic | proton [periplasm] + L-phenylalanine [periplasm] => proton [cytosol] + L-phenylalanine [cytosol] | several | - | - | -
Transport of L-Phenylalanine  via Diffusion, periplasmatic | L-phenylalanine [periplasm] <=> L-phenylalanine [cytosol] | several | - | - | -
3-(3-Hydroxyphenyl)Propionate Glucuronide diffusion extracellular to periplasm | 3-(3-Hydroxyphenyl)Propionate Glucuronide [extracellular space] <=> 3-(3-Hydroxyphenyl)Propionate Glucuronide [periplasm] | several | - | - | -
Glucuronate transport in via proton symport 3-(3-Hydroxyphenyl)Propionate Glucuronide, periplasmatic | proton [periplasm] + 3-(3-Hydroxyphenyl)Propionate Glucuronide [periplasm] => proton [cytosol] + 3-(3-Hydroxyphenyl)Propionate Glucuronide [cytosol] | several | - | - | -
beta-glucuronidase reaction product export 3-(3-hydroxyphenyl)propionate, periplasmatic | p-hydroxyphenylpropionic acid [cytosol] => p-hydroxyphenylpropionic acid [periplasm] | several | - | - | -
p-hydroxyphenylpropionic acid diffusion extracellular to periplasm | p-hydroxyphenylpropionic acid [extracellular space] <=> p-hydroxyphenylpropionic acid [periplasm] | several | - | - | -
Phenacetin Glucuronide diffusion extracellular to periplasm | Phenacetin Glucuronide [extracellular space] <=> Phenacetin Glucuronide [periplasm] | several | - | - | -
Glucuronate transport in via proton symport Phenacetin Glucuronide, periplasmatic | proton [periplasm] + Phenacetin Glucuronide [periplasm] => proton [cytosol] + Phenacetin Glucuronide [cytosol] | several | - | - | -
Pimelate diffusion extracellular to periplasm | Pimelate [extracellular space] <=> Pimelate [periplasm] | several | - | - | -
pimelate transport via diffusion, reversible, periplasmatic | Pimelate [periplasm] <=> Pimelate [cytosol] | several | - | - | -
phosphate transport via ABC system, periplasmatic | ATP [cytosol] + Water [cytosol] + hydrogenphosphate [periplasm] => ADP [cytosol] + proton [cytosol] + 2 hydrogenphosphate [cytosol] | several | - | - | -
PIt6b irreversible, periplasmatic | proton [periplasm] + hydrogenphosphate [periplasm] => proton [cytosol] + hydrogenphosphate [cytosol] | several | - | - | -
PIt7ir, periplasmatic | 3 Sodium [periplasm] + hydrogenphosphate [periplasm] => 3 Sodium [cytosol] + hydrogenphosphate [cytosol] | several | - | - | -
hydrogenphosphate diffusion extracellular to periplasm | hydrogenphosphate [extracellular space] <=> hydrogenphosphate [periplasm] | several | - | - | -
(R)-Pantothenate diffusion extracellular to periplasm | (R)-Pantothenate [extracellular space] <=> (R)-Pantothenate [periplasm] | several | - | - | -
Pantothenate sodium symporter, periplasmatic | Sodium [periplasm] + (R)-Pantothenate [periplasm] => Sodium [cytosol] + (R)-Pantothenate [cytosol] | several | - | - | -
Propionate transport via proton symport reversible, periplasmatic | proton [cytosol] + Propionate [cytosol] <=> proton [periplasm] + Propionate [periplasm] | several | - | - | -
propionate diffusion extracellular to periplasm | Propionate [extracellular space] <=> Propionate [periplasm] | several | - | - | -
Diphosphate export via proton symport, periplasmatic | proton [cytosol] + Diphosphate [cytosol] => proton [periplasm] + Diphosphate [periplasm] | several | - | - | -
Diphosphate diffusion extracellular to periplasm | Diphosphate [extracellular space] <=> Diphosphate [periplasm] | several | - | - | -
Phenylpropanoate diffusion extracellular to periplasm | Phenylpropanoate [extracellular space] <=> Phenylpropanoate [periplasm] | several | - | - | -
3-phenylpropionate transport via proton symport, reversible, periplasmatic | proton [periplasm] + Phenylpropanoate [periplasm] <=> proton [cytosol] + Phenylpropanoate [cytosol] | several | - | - | -
Probenecid Acyl Beta-D-Glucuronide diffusion extracellular to periplasm | Probenecid Acyl Beta-D-Glucuronide [extracellular space] <=> Probenecid Acyl Beta-D-Glucuronide [periplasm] | several | - | - | -
Glucuronate transport in via proton symport Probenecid Acyl Beta-D-Glucuronide, periplasmatic | proton [periplasm] + Probenecid Acyl Beta-D-Glucuronide [periplasm] => proton [cytosol] + Probenecid Acyl Beta-D-Glucuronide [cytosol] | several | - | - | -
beta-glucuronidase reaction product export Probenecid, periplasmatic | Probenecid [cytosol] => Probenecid [periplasm] | several | - | - | -
Probenecid diffusion extracellular to periplasm | Probenecid [extracellular space] <=> Probenecid [periplasm] | several | - | - | -
Prontosil Glucuronide diffusion extracellular to periplasm | Prontosil Glucuronide [extracellular space] <=> Prontosil Glucuronide [periplasm] | several | - | - | -
Glucuronate transport in via proton symport Prontosil Glucuronide, periplasmatic | proton [periplasm] + Prontosil Glucuronide [periplasm] => proton [cytosol] + Prontosil Glucuronide [cytosol] | several | - | - | -
beta-glucuronidase reaction product export Prontosil, periplasmatic | Prontosil [cytosol] => Prontosil [periplasm] | several | - | - | -
Prontosil diffusion extracellular to periplasm | Prontosil [extracellular space] <=> Prontosil [periplasm] | several | - | - | -
Propranolol Glucuronide diffusion extracellular to periplasm | Propranolol Glucuronide [extracellular space] <=> Propranolol Glucuronide [periplasm] | several | - | - | -
Glucuronate transport in via proton symport Propranolol Glucuronide, periplasmatic | proton [periplasm] + Propranolol Glucuronide [periplasm] => proton [cytosol] + Propranolol Glucuronide [cytosol] | several | - | - | -
beta-glucuronidase reaction product export Propranolol, periplasmatic | Propranolol [cytosol] => Propranolol [periplasm] | several | - | - | -
Propranolol diffusion extracellular to periplasm | Propranolol [extracellular space] <=> Propranolol [periplasm] | several | - | - | -
L-proline diffusion extracellular to periplasm | L-proline [extracellular space] <=> L-proline [periplasm] | several | - | - | -
Transport of Proline via Pat4, periplasmatic | L-proline [periplasm] <=> L-proline [cytosol] | several | - | - | -
L-proline transport via ABC system, periplasmatic | ATP [cytosol] + Water [cytosol] + L-proline [periplasm] => ADP [cytosol] + proton [cytosol] + hydrogenphosphate [cytosol] + L-proline [cytosol] | several | - | - | -
L proline transport in via proton symport, periplasmatic | proton [periplasm] + L-proline [periplasm] => proton [cytosol] + L-proline [cytosol] | several | - | - | -
Na+/Proline-L Symporter, periplasmatic | Sodium [periplasm] + L-proline [periplasm] => Sodium [cytosol] + L-proline [cytosol] | several | - | - | -
Paroxetine Mii Glucuronide diffusion extracellular to periplasm | Paroxetine Mii Glucuronide [extracellular space] <=> Paroxetine Mii Glucuronide [periplasm] | several | - | - | -
Glucuronate transport in via proton symport Paroxetine Mii Glucuronide, periplasmatic | proton [periplasm] + Paroxetine Mii Glucuronide [periplasm] => proton [cytosol] + Paroxetine Mii Glucuronide [cytosol] | several | - | - | -
beta-glucuronidase reaction product export Paroxetine Mii, periplasmatic | Paroxetine Mii [cytosol] => Paroxetine Mii [periplasm] | several | - | - | -
Paroxetine Mii diffusion extracellular to periplasm | Paroxetine Mii [extracellular space] <=> Paroxetine Mii [periplasm] | several | - | - | -
Paroxetine Mi Glucuronide diffusion extracellular to periplasm | Paroxetine Mi Glucuronide [extracellular space] <=> Paroxetine Mi Glucuronide [periplasm] | several | - | - | -
Glucuronate transport in via proton symport Paroxetine Mi Glucuronide, periplasmatic | proton [periplasm] + Paroxetine Mi Glucuronide [periplasm] => proton [cytosol] + Paroxetine Mi Glucuronide [cytosol] | several | - | - | -
beta-glucuronidase reaction product export Paroxetine Mi, periplasmatic | Paroxetine Mi [cytosol] => Paroxetine Mi [periplasm] | several | - | - | -
Paroxetine Mi diffusion extracellular to periplasm | Paroxetine Mi [extracellular space] <=> Paroxetine Mi [periplasm] | several | - | - | -
pitavastatin-glucuronide diffusion extracellular to periplasm | pitavastatin-glucuronide [extracellular space] <=> pitavastatin-glucuronide [periplasm] | several | - | - | -
Glucuronate transport in via proton symport pitavastatin-glucuronide, periplasmatic | proton [periplasm] + pitavastatin-glucuronide [periplasm] => proton [cytosol] + pitavastatin-glucuronide [cytosol] | several | - | - | -
beta-glucuronidase reaction product export pitavastatin, periplasmatic | pitavastatin [cytosol] => pitavastatin [periplasm] | several | - | - | -
pitavastatin diffusion extracellular to periplasm | pitavastatin [extracellular space] <=> pitavastatin [periplasm] | several | - | - | -
pravastatin glucuronide diffusion extracellular to periplasm | pravastatin glucuronide [extracellular space] <=> pravastatin glucuronide [periplasm] | several | - | - | -
Glucuronate transport in via proton symport pravastatin glucuronide, periplasmatic | proton [periplasm] + pravastatin glucuronide [periplasm] => proton [cytosol] + pravastatin glucuronide [cytosol] | several | - | - | -
beta-glucuronidase reaction product export pravastatin, periplasmatic | pravastatin [cytosol] => pravastatin [periplasm] | several | - | - | -
pravastatin diffusion extracellular to periplasm | pravastatin [extracellular space] <=> pravastatin [periplasm] | several | - | - | -
Pyridoxamine diffusion extracellular to periplasm | Pyridoxamine [extracellular space] <=> Pyridoxamine [periplasm] | several | - | - | -
Pyridoxamine transport via ECF transporter, periplasmatic | ATP [cytosol] + Water [cytosol] + Pyridoxamine [periplasm] => ADP [cytosol] + proton [cytosol] + hydrogenphosphate [cytosol] + Pyridoxamine [cytosol] | several | - | - | -
Pyridoxine diffusion extracellular to periplasm | Pyridoxine [extracellular space] <=> Pyridoxine [periplasm] | several | - | - | -
Pyridoxine transport via ECF transporter, periplasmatic | ATP [cytosol] + Water [cytosol] + Pyridoxine [periplasm] => ADP [cytosol] + proton [cytosol] + hydrogenphosphate [cytosol] + Pyridoxine [cytosol] | several | - | - | -
Pyridoxal diffusion extracellular to periplasm | Pyridoxal [extracellular space] <=> Pyridoxal [periplasm] | several | - | - | -
Pyridoxal transport via ECF transporter, periplasmatic | ATP [cytosol] + Water [cytosol] + Pyridoxal [periplasm] => ADP [cytosol] + proton [cytosol] + hydrogenphosphate [cytosol] + Pyridoxal [cytosol] | several | - | - | -
Ubiquinone-8 diffusion extracellular to periplasm | Ubiquinone-8 [extracellular space] <=> Ubiquinone-8 [periplasm] | several | - | - | -
Lactam N-Glucuronide Of R406 diffusion extracellular to periplasm | Lactam N-Glucuronide Of R406 [extracellular space] <=> Lactam N-Glucuronide Of R406 [periplasm] | several | - | - | -
Glucuronate transport in via proton symport Lactam N-Glucuronide Of R406, periplasmatic | proton [periplasm] + Lactam N-Glucuronide Of R406 [periplasm] => proton [cytosol] + Lactam N-Glucuronide Of R406 [cytosol] | several | - | - | -
beta-glucuronidase reaction product export R406, periplasmatic | R406 [cytosol] => R406 [periplasm] | several | - | - | -
R406 diffusion extracellular to periplasm | R406 [extracellular space] <=> R406 [periplasm] | several | - | - | -
Glucuronide R529 diffusion extracellular to periplasm | Glucuronide R529 [extracellular space] <=> Glucuronide R529 [periplasm] | several | - | - | -
Glucuronate transport in via proton symport Glucuronide R529, periplasmatic | proton [periplasm] + Glucuronide R529 [periplasm] => proton [cytosol] + Glucuronide R529 [cytosol] | several | - | - | -
beta-glucuronidase reaction product export R529, periplasmatic | R529 [cytosol] => R529 [periplasm] | several | - | - | -
R529 diffusion extracellular to periplasm | R529 [extracellular space] <=> R529 [periplasm] | several | - | - | -
R788 (Fostamatinib) diffusion extracellular to periplasm | R788 (Fostamatinib) [extracellular space] <=> R788 (Fostamatinib) [periplasm] | several | - | - | -
regorafenib-N-?î?Ö-glucuronide diffusion extracellular to periplasm | regorafenib-N-ß-glucuronide [extracellular space] <=> regorafenib-N-ß-glucuronide [periplasm] | several | - | - | -
Glucuronate transport in via proton symport regorafenib-glucuronide, periplasmatic | proton [periplasm] + regorafenib-N-ß-glucuronide [periplasm] => proton [cytosol] + regorafenib-N-ß-glucuronide [cytosol] | several | - | - | -
beta-glucuronidase reaction product export regorafenib, periplasmatic | Regorafenib [cytosol] => Regorafenib [periplasm] | several | - | - | -
Regorafenib diffusion extracellular to periplasm | Regorafenib [extracellular space] <=> Regorafenib [periplasm] | several | - | - | -
Repaglinide Acyl-Beta-D-Glucuronide diffusion extracellular to periplasm | Repaglinide Acyl-Beta-D-Glucuronide [extracellular space] <=> Repaglinide Acyl-Beta-D-Glucuronide [periplasm] | several | - | - | -
Glucuronate transport in via proton symport Repaglinide Acyl-Beta-D-Glucuronide, periplasmatic | proton [periplasm] + Repaglinide Acyl-Beta-D-Glucuronide [periplasm] => proton [cytosol] + Repaglinide Acyl-Beta-D-Glucuronide [cytosol] | several | - | - | -
beta-glucuronidase reaction product export Repaglinide, periplasmatic | Repaglinide [cytosol] => Repaglinide [periplasm] | several | - | - | -
Repaglinide diffusion extracellular to periplasm | Repaglinide [extracellular space] <=> Repaglinide [periplasm] | several | - | - | -
Riboflavin diffusion extracellular to periplasm | Riboflavin [extracellular space] <=> Riboflavin [periplasm] | several | - | - | -
riboflavin transport in via proton symport reversible, periplasmatic | proton [periplasm] + Riboflavin [periplasm] <=> proton [cytosol] + Riboflavin [cytosol] | several | - | - | -
D-ribose diffusion extracellular to periplasm | D-ribose [extracellular space] <=> D-ribose [periplasm] | several | - | - | -
D-ribose transport via ABC system, periplasmatic | ATP [cytosol] + Water [cytosol] + D-ribose [periplasm] => ADP [cytosol] + proton [cytosol] + hydrogenphosphate [cytosol] + D-ribose [cytosol] | several | 3.6.3.17 | - | -
D-ribose transport out via ABC system, periplasmatic | ATP [cytosol] + Water [cytosol] + D-ribose [cytosol] => ADP [cytosol] + proton [cytosol] + hydrogenphosphate [cytosol] + D-ribose [periplasm] | several | - | - | -
L-Rhamnose diffusion extracellular to periplasm | L-Rhamnose [extracellular space] <=> L-Rhamnose [periplasm] | several | - | - | -
L-rhamnose transport via proton symport, periplasmatic | proton [periplasm] + L-Rhamnose [periplasm] <=> proton [cytosol] + L-Rhamnose [cytosol] | several | - | - | -
SKF 104557 Carbamyl Glucuronide diffusion extracellular to periplasm | SKF 104557 Carbamyl Glucuronide [extracellular space] <=> SKF 104557 Carbamyl Glucuronide [periplasm] | several | - | - | -
Glucuronate transport in via proton symport SKF 104557 Carbamyl Glucuronide, periplasmatic | proton [periplasm] + SKF 104557 Carbamyl Glucuronide [periplasm] => proton [cytosol] + SKF 104557 Carbamyl Glucuronide [cytosol] | several | - | - | -
beta-glucuronidase reaction product export SKF 104557  (N-Despropyl Ropinirole), periplasmatic | SKF 104557 (N-Despropyl Ropinirole) [cytosol] => SKF 104557 (N-Despropyl Ropinirole) [periplasm] | several | - | - | -
SKF 104557  (N-Despropyl Ropinirole) diffusion extracellular to periplasm | SKF 104557 (N-Despropyl Ropinirole) [extracellular space] <=> SKF 104557 (N-Despropyl Ropinirole) [periplasm] | several | - | - | -
SKF 96990 Glucuronide diffusion extracellular to periplasm | SKF 96990 Glucuronide [extracellular space] <=> SKF 96990 Glucuronide [periplasm] | several | - | - | -
Glucuronate transport in via proton symport SKF 96990 Glucuronide, periplasmatic | proton [periplasm] + SKF 96990 Glucuronide [periplasm] => proton [cytosol] + SKF 96990 Glucuronide [cytosol] | several | - | - | -
beta-glucuronidase reaction product export SKF 96990, periplasmatic | SKF 96990 [cytosol] => SKF 96990 [periplasm] | several | - | - | -
SKF 96990 diffusion extracellular to periplasm | SKF 96990 [extracellular space] <=> SKF 96990 [periplasm] | several | - | - | -
SKF 89124 Glucuronide diffusion extracellular to periplasm | SKF 89124 Glucuronide [extracellular space] <=> SKF 89124 Glucuronide [periplasm] | several | - | - | -
Glucuronate transport in via proton symport SKF 89124 Glucuronide, periplasmatic | proton [periplasm] + SKF 89124 Glucuronide [periplasm] => proton [cytosol] + SKF 89124 Glucuronide [cytosol] | several | - | - | -
beta-glucuronidase reaction product export Hydroxy Ropinirole, periplasmatic | Hydroxy Ropinirole [cytosol] => Hydroxy Ropinirole [periplasm] | several | - | - | -
Hydroxy Ropinirole diffusion extracellular to periplasm | Hydroxy Ropinirole [extracellular space] <=> Hydroxy Ropinirole [periplasm] | several | - | - | -
rosuvastatin-glucuronide diffusion extracellular to periplasm | rosuvastatin-glucuronide [extracellular space] <=> rosuvastatin-glucuronide [periplasm] | several | - | - | -
Glucuronate transport in via proton symport rosuvastatin-glucuronide, periplasmatic | proton [periplasm] + rosuvastatin-glucuronide [periplasm] => proton [cytosol] + rosuvastatin-glucuronide [cytosol] | several | - | - | -
beta-glucuronidase reaction product export rosuvastatin, periplasmatic | rosuvastatin [cytosol] => rosuvastatin [periplasm] | several | - | - | -
rosuvastatin diffusion extracellular to periplasm | rosuvastatin [extracellular space] <=> rosuvastatin [periplasm] | several | - | - | -
R-6-Hydroxywarfarin Glucuronate diffusion extracellular to periplasm | R-6-Hydroxywarfarin Glucuronate [extracellular space] <=> R-6-Hydroxywarfarin Glucuronate [periplasm] | several | - | - | -
Glucuronate transport in via proton symport R-6-Hydroxywarfarin Glucuronate, periplasmatic | R-6-Hydroxywarfarin Glucuronate [periplasm] + proton [periplasm] => R-6-Hydroxywarfarin Glucuronate [cytosol] + proton [cytosol] | several | - | - | -
beta-glucuronidase reaction product export R-6-Hydroxywarfarin, periplasmatic | R-6-Hydroxywarfarin [cytosol] => R-6-Hydroxywarfarin [periplasm] | several | - | - | -
R-6-Hydroxywarfarin diffusion extracellular to periplasm | R-6-Hydroxywarfarin [extracellular space] <=> R-6-Hydroxywarfarin [periplasm] | several | - | - | -
R-7-Hydroxy Warfarin Glucuronate diffusion extracellular to periplasm | R-7-Hydroxy Warfarin Glucuronate [extracellular space] <=> R-7-Hydroxy Warfarin Glucuronate [periplasm] | several | - | - | -
Glucuronate transport in via proton symport R-7-Hydroxy Warfarin Glucuronate, periplasmatic | R-7-Hydroxy Warfarin Glucuronate [periplasm] + proton [periplasm] => R-7-Hydroxy Warfarin Glucuronate [cytosol] + proton [cytosol] | several | - | - | -
beta-glucuronidase reaction product export R-7-Hydroxywarfarin, periplasmatic | R-7-Hydroxywarfarin [cytosol] => R-7-Hydroxywarfarin [periplasm] | several | - | - | -
R-7-Hydroxywarfarin diffusion extracellular to periplasm | R-7-Hydroxywarfarin [extracellular space] <=> R-7-Hydroxywarfarin [periplasm] | several | - | - | -
R-8-Hydroxywarfarin Glucuronate diffusion extracellular to periplasm | R-8-Hydroxywarfarin Glucuronate [extracellular space] <=> R-8-Hydroxywarfarin Glucuronate [periplasm] | several | - | - | -
Glucuronate transport in via proton symport R-8-Hydroxywarfarin Glucuronate, periplasmatic | R-8-Hydroxywarfarin Glucuronate [periplasm] + proton [periplasm] => R-8-Hydroxywarfarin Glucuronate [cytosol] + proton [cytosol] | several | - | - | -
beta-glucuronidase reaction product export R-8-Hydroxywarfarin, periplasmatic | R-8-Hydroxywarfarin [cytosol] => R-8-Hydroxywarfarin [periplasm] | several | - | - | -
R-8-Hydroxywarfarin diffusion extracellular to periplasm | R-8-Hydroxywarfarin [extracellular space] <=> R-8-Hydroxywarfarin [periplasm] | several | - | - | -
Salicin diffusion extracellular to periplasm | Salicin [extracellular space] <=> Salicin [periplasm] | several | - | - | -
salicin transport via PEP:Pyr PTS, periplasmatic | Phosphoenolpyruvate [cytosol] + Salicin [periplasm] => Pyruvate [cytosol] + Salicin 6-phosphate [cytosol] | several | - | - | -
D-glucitol diffusion extracellular to periplasm | D-glucitol [extracellular space] <=> D-glucitol [periplasm] | several | - | - | -
D sorbitol transport via PEPPyr PTS, periplasmatic | Phosphoenolpyruvate [cytosol] + D-glucitol [periplasm] => Pyruvate [cytosol] + D-Sorbitol 6-phosphate [cytosol] | several | - | - | -
beta-glucuronidase reaction product export Sb-611855 (Intermediate Of M3), periplasmatic | Sb-611855 (Intermediate Of M3) [cytosol] => Sb-611855 (Intermediate Of M3) [periplasm] | several | - | - | -
Sb-611855 (Intermediate Of M3) diffusion extracellular to periplasm | Sb-611855 (Intermediate Of M3) [extracellular space] <=> Sb-611855 (Intermediate Of M3) [periplasm] | several | - | - | -
beta-glucuronidase reaction product export Sb_Y (Intermediate Of M4), periplasmatic | Sb_Y (Intermediate Of M4) [cytosol] => Sb_Y (Intermediate Of M4) [periplasm] | several | - | - | -
Sb_Y (Intermediate Of M4) diffusion extracellular to periplasm | Sb_Y (Intermediate Of M4) [extracellular space] <=> Sb_Y (Intermediate Of M4) [periplasm] | several | - | - | -